One subsystem of AGORA2 Salmonella enterica subsp enterica serovar Newport str CVM 4176, a genome-scale metabolic model of Salmonella enterica subsp enterica serovar Newport str CVM 4176, version 2.01: 34 reactions and 39 genes.

1. acyl-CoA dehydrogenase (Isobutiryl-CoA), EC 1.3.8.1
   2 isobutyryl-CoA(4-) + O2 -> 2 2-Methylprop-2-enoyl-CoA + 2 H2O  (cytosol)
   Genes: SEEN176_RS42515
   MetaNetX MNXR428

2. 2-Methylpropanoyl-coa[c]:(acceptor) 2,3-oxidoreductase, EC 1.3.8.1, 1.3.8.7, 1.3.99.12
   FAD + isobutyryl-CoA(4-) <-> 2-Methylprop-2-enoyl-CoA + FADH2  (cytosol)
   Genes: SEEN176_RS40985
   MetaNetX MNXR81485

3. (2S)-alpha-Leucine 2,3-aminomutase
   L-leucine <-> (3R)-beta-Leucine  (cytosol)
   Genes: WP_000367601.1 or SEEN176_RS32290

4. dihydroxy-acid dehydratase (2,3-dihydroxy-3-methylbutanoate), EC 4.2.1.9
   (R)-2,3-Dihydroxy-3-methylbutanoate -> 3-methyl-2-oxobutanoate + H2O  (cytosol)
   Genes: 859197.3.1592.peg or 859197.3.8.peg
   MetaNetX MNXR68691

5. 3-methyl-2-oxobutanoate synthase, EC 2.3.3.13, 4.1.3.12
   3-Carboxy-3-hydroxy-4-methylpentanoate + CoA + H+ <-> 3-methyl-2-oxobutanoate + Acetyl-CoA + H2O  (cytosol)
   Genes: 859197.3.4156.peg
   MetaNetX MNXR3135

6. Valine Transaminase, EC 2.6.1.42, 2.6.1.6
   2-Oxoglutarate + L-valine <-> 3-methyl-2-oxobutanoate + L-glutamate  (cytosol)
   Genes: 859197.3.7_18.peg
   KEGG R01214; MetaNetX MNXR96230

7. Valine-pyruvate aminotransferase, reversible, EC 2.6.1.66
   Pyruvate + L-valine <-> 3-methyl-2-oxobutanoate + L-alanine  (cytosol)
   Genes: 859197.3.1737.peg
   MetaNetX MNXR5342

8. Isoleucine Transaminase, EC 2.6.1.42
   2-Oxoglutarate + L-isoleucine <-> 3-methyl-2-oxopentanoate + L-glutamate  (cytosol)
   Genes: 859197.3.7_18.peg
   Rhea 24804; KEGG R02199; MetaNetX MNXR96228

9. 2-oxoisovalerate dehydrogenase (acylating; 3-methyl-2-oxopentanoate), EC 1.2.1.25
   3-methyl-2-oxopentanoate + CoA + NAD+ -> 2-methylbutanoyl-CoA(4-) + CO2 + NADH  (cytosol)
   MetaNetX MNXR79602

10. (S)-2-methylbutanoyl-coa[c]:acceptor 2,3-oxidoreductase, EC 1.3.8.1, 1.3.8.7, 1.3.99.12
   2-methylbutanoyl-CoA(4-) + FAD <-> 2-methylcrotonoyl-CoA(4-) + FADH2  (cytosol)
   Genes: SEEN176_RS40985
   MetaNetX MNXR81481

11. (S)-2-methylbutanoyl-CoA:oxygen 2,3-oxidoreductase, EC 1.3.8.1
   2 2-methylbutanoyl-CoA(4-) + O2 -> 2 2-methylcrotonoyl-CoA(4-) + 2 H2O  (cytosol)
   Genes: SEEN176_RS42515
   MetaNetX MNXR79601

12. Leucine Transaminase, EC 2.6.1.42, 2.6.1.6, 2.6.1.67
   2-Oxoglutarate + L-leucine <-> 4-methyl-2-oxopentanoate + L-glutamate  (cytosol)
   Genes: 859197.3.7_18.peg
   Rhea 18324; KEGG R01090; MetaNetX MNXR96229

13. 2-oxoisovalerate dehydrogenase (acylating; 4-methyl-2-oxopentaoate), EC 1.2.1.25
   4-methyl-2-oxopentanoate + CoA + NAD+ <-> CO2 + Isovaleryl-CoA + NADH  (cytosol)
   MetaNetX MNXR3955

14. 3 hydroxyisobutyrate dehydrogenase, EC 1.1.1.31
   3-hydroxy-2-methylpropanoate + NAD+ -> 2-methyl-3-oxopropanoate + H+ + NADH  (cytosol)
   Genes: SEEN176_RS26165
   MetaNetX MNXR2960

15. (2R,3S)-3-methylmalate:NAD+ oxidoreductase
   D-erythro-3-Methylmalate + NAD+ -> 2-Oxobutanoate + CO2 + NADH  (cytosol)
   Genes: 859197.3.4157.peg

16. (S)-2-Aceto-2-hydroxybutanoate pyruvate-lyase (carboxylating), EC 2.2.1.6
   2-Oxobutanoate + Hydroxy ethyl Thiamin diphosphate <-> (S)-2-Aceto-2-hydroxybutanoate + Thiamine diphosphate  (cytosol)
   Genes: 859197.3.2011_6.peg or 859197.3.2012_7.peg or 859197.3.4153_7.peg or 859197.3.4154_6.peg or 859197.3.5_6.peg or 859197.3.6_7.peg
   MetaNetX MNXR79679

17. (S)-2-Aceto-2-hydroxybutanoate isomerase, EC 1.1.1.86, 5.4.99.3
   (S)-2-Aceto-2-hydroxybutanoate <-> (R)-3-Hydroxy-3-methyl-2-oxopentanoate  (cytosol)
   Genes: (WP_000024942.1 or SEEN176_RS25825) or (SEEN176_RS25825 or WP_000024942.1)
   MetaNetX MNXR76597

18. (R)-2,3-Dihydroxy-3-methylpentanoate:NADP+ oxidoreductase, EC 1.1.1.86
   (R)-2,3-Dihydroxy-3-methylpentanoate + NADP+ <-> (R)-3-Hydroxy-3-methyl-2-oxopentanoate + H+ + NADPH  (cytosol)
   Genes: (SEEN176_RS25825 or WP_000024942.1) or (SEEN176_RS25825 or WP_000024942.1)
   MetaNetX MNXR83171

19. ketol-acid reductoisomerase (2-Acetolactate), EC 1.1.1.86
   (S)-2-Aceto-2-hydroxybutanoate + H+ + NADPH <-> (R)-2,3-Dihydroxy-3-methylpentanoate + NADP+  (cytosol)
   Genes: 859197.3.13.peg

20. Dihydroxy-acid dehydratase (2,3-dihydroxy-3-methylpentanoate), EC 4.2.1.9
   (R)-2,3-Dihydroxy-3-methylpentanoate -> 3-methyl-2-oxopentanoate + H2O  (cytosol)
   Genes: 859197.3.1592.peg or 859197.3.8.peg
   MetaNetX MNXR79704

21. pyruvatethiamin diphosphate acetaldehydetransferase, EC 2.2.1.6
   H+ + Pyruvate + Thiamine diphosphate -> CO2 + Hydroxy ethyl Thiamin diphosphate  (cytosol)
   Genes: SEEN176_RS31820 or ((SEEN176_RS35135 or SEEN176_RS25785 or SEEN176_RS45020) and (SEEN176_RS25790 or SEEN176_RS35140 or WP_001563086.1 or SEEN176_RS45015)) or SEEN176_RS44835 or WP_000168439.1 or SEEN176_RS31820
   MetaNetX MNXR73600

22. 2-Acetolactate pyruvate-lyase (carboxylating), EC 2.2.1.6
   (S)-2-Acetolactate + Thiamine diphosphate <-> Hydroxy ethyl Thiamin diphosphate + Pyruvate  (cytosol)
   Genes: 859197.3.2011_6.peg or 859197.3.2012_7.peg or 859197.3.4153_7.peg or 859197.3.4154_6.peg or 859197.3.5_6.peg or 859197.3.6_7.peg
   MetaNetX MNXR70454

23. acetolactate synthase, EC 2.2.1.6
   H+ + 2 Pyruvate -> (S)-2-Acetolactate + CO2  (cytosol)
   Genes: WP_000168439.1
   MetaNetX MNXR68259

24. (S)-2-Acetolactate isomerase, EC 5.4.99.3, 1.1.1.86
   (S)-2-Acetolactate <-> 2-Oxo-3-hydroxyisovalerate  (cytosol)
   Genes: 859197.3.13.peg
   MetaNetX MNXR74397

25. ketol-acid reductoisomerase (2,3-dihydroxy-3-methylbutanoate), EC 1.1.1.86
   (R)-2,3-Dihydroxy-3-methylbutanoate + NADP+ <-> 2-Oxo-3-hydroxyisovalerate + H+ + NADPH  (cytosol)
   Genes: 859197.3.13.peg
   MetaNetX MNXR74267

26. ketol-acid reductoisomerase (2,3-dihydroxy-3-methylbutanoate), EC 1.1.1.86
   (R)-2,3-Dihydroxy-3-methylbutanoate + NADP+ <-> (S)-2-Acetolactate + H+ + NADPH  (cytosol)
   Genes: 859197.3.13.peg
   MetaNetX MNXR69294

27. Lipoamide synthase, EC 1.2.4.1
   S-Acetyldihydrolipoamide + Thiamine diphosphate -> Hydroxy ethyl Thiamin diphosphate + lipoamide  (cytosol)
   Genes: SEEN176_RS44835
   MetaNetX MNXR79609

28. 3-isopropylmalate dehydrogenase (EC 1.1.1.85)
   3-Carboxy-2-hydroxy-4-methylpentanoate + NAD+ <-> 3-Carboxy-4-methyl-2-oxopentanoate + H+ + NADH  (cytosol)
   Genes: 859197.3.4157.peg
   MetaNetX MNXR3132

29. 2-Oxo-4-methyl-3-carboxypentanoate decarboxylation, EC 1.1.1.85
   3-Carboxy-4-methyl-2-oxopentanoate + H+ -> 4-methyl-2-oxopentanoate + CO2  (cytosol)
   MetaNetX MNXR3962

30. 3-isopropylmalate dehydratase, EC 4.2.1.33
   3-Carboxy-2-hydroxy-4-methylpentanoate <-> 2-Isopropylmaleate + H2O  (cytosol)
   Genes: 859197.3.3600_16.peg or 859197.3.3601_15.peg or 859197.3.4158_15.peg or 859197.3.4159_16.peg
   MetaNetX MNXR3134

31. 2-isopropylmalate hydratase, EC 4.2.1.33
   2-Isopropylmaleate + H2O <-> 3-Carboxy-3-hydroxy-4-methylpentanoate  (cytosol)
   Genes: 859197.3.3600_16.peg or 859197.3.3601_15.peg or 859197.3.4158_15.peg or 859197.3.4159_16.peg
   MetaNetX MNXR3133

32. 2-Methylacetyl-CoA thiolase, EC 2.3.1.16
   2-methylacetoacetyl-CoA(4-) + CoA -> Acetyl-CoA + Propanoyl-CoA  (cytosol)
   Genes: WP_001248130.1 or SEEN176_RS26160 or SEEN176_RS31905 or WP_000438778.1
   MetaNetX MNXR342

33. (2R,3S)-2-methylmalyl-CoA hydro-lyase (2-methylfumaryl-CoA-forming)
   L-erythro-3-Methylmalyl-CoA <-> H2O + H+ + Mesaconyl-CoA  (cytosol)
   Genes: SEEN176_RS26165

34. methylmalonate-semialdehyde dehydrogenase (propanol), EC 1.2.1.27
   CoA + NAD+ + Propanal -> H+ + NADH + Propanoyl-CoA  (cytosol)
   Genes: SEEN176_RS37355
   MetaNetX MNXR3606

Subsystem: Valine, leucine, and isoleucine metabolism